# Cardiolipin Biosynthesis CL(14:0/16:0/18:0/20:4(5Z,8Z,11Z,14Z)) (SMP0082830, PW083848)

Organism: Caenorhabditis elegans
Category: Metabolic

## Reactions
1. NADH + Dihydroxyacetone phosphate + Hydrogen Ion => NAD + Glycerol 3-phosphate; catalyst: Glycerol-3-phosphate dehydrogenase [NAD(+)], cytoplasmic (gpdh-2)
2. Tetradecanoyl-CoA + Glycerol 3-phosphate => Coenzyme A + LPA(14:0/0:0); catalyst: Probable glycerol-3-phosphate acyltransferase, mitochondrial (acl-6)
3. Palmityl-CoA + LPA(14:0/0:0) => Coenzyme A + PA(14:0/16:0); catalyst: Putative 1-acyl-sn-glycerol-3-phosphate acyltransferase acl-1 (acl-1)
4. Transport: PA(14:0/16:0) [Mitochondrial Outer Membrane] => PA(14:0/16:0) [Mitochondrial Inner Membrane]
5. Cytidine triphosphate + PA(14:0/16:0) => CDP-DG(14:0/16:0) + Pyrophosphate; catalyst: Phosphatidate cytidylyltransferase (cdgs-1); EC 2.7.7.41
6. CDP-DG(14:0/16:0) + Glycerol 3-phosphate => PGP(14:0/16:0) + Cytidine monophosphate; catalyst: CDP-diacylglycerol--glycerol-3-phosphate 3-phosphatidyltransferase (pgs-1); EC 2.7.8.5
7. PGP(14:0/16:0) + Water => PG(14:0/16:0) + Phosphate; catalyst: Uncharacterized protein (F13D11.3)
8. CDP-DG(18:0/20:4(5Z,8Z,11Z,14Z)) + PG(14:0/16:0) => Cytidine monophosphate + CL(14:0/16:0/18:0/20:4(5Z,8Z,11Z,14Z)); catalyst: Probable cardiolipin synthase (CMP-forming) (crls-1)

## Linked pathways
Glycolysis via Dihydroxyacetone phosphate

## Proteins
Probable glycerol-3-phosphate dehydrogenase 2 (gpdh-2, P34517); Probable cardiolipin synthase (CMP-forming) (crls-1, O01916); Uncharacterized protein (F13D11.3, Q19388); CDP-diacylglycerol--glycerol-3-phosphate 3-phosphatidyltransferase (pgs-1, Q9BL79); Phosphatidate cytidylyltransferase (cdgs-1, P53439); Putative 1-acyl-sn-glycerol-3-phosphate acyltransferase acl-1 (acl-1, Q93841); Probable glycerol-3-phosphate acyltransferase, mitochondrial (acl-6, Q22949)

## Metabolites
CDP-DG(14:0/16:0); CDP-DG(18:0/20:4(5Z,8Z,11Z,14Z)); CL(14:0/16:0/18:0/20:4(5Z,8Z,11Z,14Z)); Coenzyme A; Cytidine monophosphate; Cytidine triphosphate; Dihydroxyacetone phosphate; Glycerol 3-phosphate; Hydrogen Ion; LPA(14:0/0:0); NAD; NADH; PA(14:0/16:0); PG(14:0/16:0); PGP(14:0/16:0); Palmityl-CoA; Phosphate; Pyrophosphate; Tetradecanoyl-CoA; Water

## Summary
Cardiolipin (CL) is an important component of the inner mitochondrial membrane where it constitutes about 20% of the total lipid composition. It is essential for the optimal function of numerous enzymes that are involved in mitochondrial energy metabolism (Wikipedia). Cardiolipin biosynthesis occurs mainly in the mitochondria, but there also exists an alternative synthesis route for CDP-diacylglycerol that takes place in the endoplasmic reticulum. This second route may supplement this pathway. All membrane-localized enzymes are coloured dark green in the image. First, dihydroxyacetone phosphate (or glycerone phosphate) from glycolysis is used by the cytosolic enzyme glycerol-3-phosphate dehydrogenase [NAD(+)] to synthesize sn-glycerol 3-phosphate. Second, the mitochondrial outer membrane enzyme glycerol-3-phosphate acyltransferase esterifies an acyl-group to the sn-1 position of sn-glycerol 3-phosphate to form 1-acyl-sn-glycerol 3-phosphate (lysophosphatidic acid or LPA). Third, the enzyme 1-acyl-sn-glycerol-3-phosphate acyltransferase converts LPA into phosphatidic acid (PA or 1,2-diacyl-sn-glycerol 3-phosphate) by esterifying an acyl-group to the sn-2 position of the glycerol backbone. PA is then transferred to the inner mitochondrial membrane to continue cardiolipin synthesis. Fourth, magnesium-dependent phosphatidate cytidylyltransferase catalyzes the conversion of PA into CDP-diacylglycerol. Fifth, CDP-diacylglycerol--glycerol-3-phosphate 3-phosphatidyltransferase synthesizes phosphatidylglycerophosphate (PGP). Sixth, phosphatidylglycerophosphatase and protein-tyrosine phosphatase dephosphorylates PGP to form phosphatidylglycerol (PG). Last, cardiolipin synthase catalyzes the synthesis of cardiolipin by transferring a phosphatidyl group from a second CDP-diacylglycerol to PG.

## References
PMID 22409430, PMID 28978773, PMID 26121959